One subsystem of B_longum_NCC2705 (cumbof/muODE), a genome-scale metabolic model of an organism or community that the file does not name: 4 reactions and 2 genes.

1. 10-Formyltetrahydrofolate:L-glutamate ligase (ADP-forming), EC 6.3.2.12
   ATP + L-Glutamate + 10-Formyltetrahydrofolate -> H+ + ADP + Phosphate + 10-Formyl-THF-L-glutamate  (cytosol)
   Genes: NC_004307_2_197

2. 2-amino-4-hydroxy-6-hydroxymethyl-7,8-dihydropteridine:4-aminobenzoate 2-amino-4-hydroxydihydropteridine-6-methenyltransferase, EC 2.5.1.15
   ABEE + 6-hydroxymethyl dihydropterin -> H2O + Dihydropteroate  (cytosol)
   Genes: NC_004307_2_1705

3. 7,8-dihydropteroate:L-glutamate ligase (ADP-forming), EC 6.3.2.12
   ATP + L-Glutamate + Dihydropteroate -> H+ + ADP + Phosphate + Dihydrofolate  (cytosol)
   Genes: NC_004307_2_197

4. 2-amino-4-hydroxy-6-hydroxymethyl-7,8-dihydropteridine-diphosphate:4-aminobenzoate 2-amino-4-hydroxydihydropteridine-6-methenyltransferase, EC 2.5.1.15
   ABEE + 2-Amino-4-hydroxy-6-hydroxymethyl-7-8-dihydropteridinediphosphate -> H+ + PPi + Dihydropteroate  (cytosol)
   Genes: NC_004307_2_1705

Genes: NC_004307_2_197, NC_004307_2_1705

Subsystem: tetrahydrofolate biosynthesis II